One subsystem of AGORA2 Anaerostipes hadrus DSM 3319, a genome-scale metabolic model of Anaerostipes hadrus DSM 3319, version 2.01: 16 reactions and 30 genes.

1. aldehyde dehydrogenase (aminoacetaldehyde, nad[c]), EC 1.2.1.3
   Aminoacetaldehyde + Water + Nicotinamide adenine dinucleotide <=> Glycine + 2 proton + Nicotinamide adenine dinucleotide - reduced  (cytosol)
   Genes: g.32259.CDS.130
   MetaNetX MNXR27865

2. alcohol dehydrogenase (glycerol), EC 1.1.1.1
   D-Glyceraldehyde + proton + Nicotinamide adenine dinucleotide - reduced <=> Glycerol + Nicotinamide adenine dinucleotide  (cytosol)
   Genes: g.32259.CDS.2173
   MetaNetX MNXR68334

3. alcohol dehydrogenase (butanol), EC 1.1.1.-
   butanol + Nicotinamide adenine dinucleotide <=> Butanal + proton + Nicotinamide adenine dinucleotide - reduced  (cytosol)
   Genes: (g.32259.CDS.646 or g.32259.CDS.2338) and unknown gene
   MetaNetX MNXR15352

4. L-Lactate dehydrogenase, irreversible
   2 Ferricytochrome c + L-lactate => 2 Ferrocytochrome C + 2 proton + Pyruvate  (cytosol)
   Genes: g.32259.CDS.2658 or g.32259.CDS.2659

5. D-Lactate Dehydrogenase, EC 1.1.1.28
   D-lactate + Nicotinamide adenine dinucleotide <=> proton + Nicotinamide adenine dinucleotide - reduced + Pyruvate  (cytosol)
   Rhea 16372; KEGG R00704; MetaNetX MNXR101037

6. pyruvate formate lyase, EC 2.3.1.54
   Coenzyme A + Pyruvate => Acetyl-CoA + Formate  (cytosol)
   Genes: (g.32259.CDS.2607 or g.32259.CDS.28 or g.32259.CDS.844 or g.32259.CDS.2282 or g.32259.CDS.748) or (g.32259.CDS.2524 or g.32259.CDS.233 or g.32259.CDS.491 or g.32259.CDS.506 or g.32259.CDS.2363)
   MetaNetX MNXR4175

7. Acetyl-CoA:carbon-dioxide ligase (ADP-forming), EC 6.4.1.2
   Acetyl-CoA + Carboxybiotin-carboxyl-carrier protein => Holocarboxylase (biotin covalent bound to Lys residue of apoC) + Malonyl-CoA  (cytosol)
   Genes: (g.32259.CDS.216 or g.32259.CDS.1726) and (g.32259.CDS.216 or g.32259.CDS.1581)
   MetaNetX MNXR48676

8. Pyruvate-flavodoxin oxidoreductase (EC 1.2.7.-), EC 1.2.7.1
   Acetyl-CoA + Carbon dioxide + Reduced ferredoxin <=> Coenzyme A + Oxidized ferredoxin + proton + Pyruvate  (cytosol)
   Genes: g.32259.CDS.1542 or g.32259.CDS.928 or g.32259.CDS.572 or g.32259.CDS.687 or g.32259.CDS.726
   MetaNetX MNXR84837

9. phosphotransacetylase, EC 2.3.1.8
   Acetyl-CoA + hydrogenphosphate <=> Acetyl phosphate + Coenzyme A  (cytosol)
   Genes: g.32259.CDS.654
   MetaNetX MNXR4502

10. acetate kinase, EC 2.7.2.1
   Acetate + ATP <=> Acetyl phosphate + ADP  (cytosol)
   Genes: g.32259.CDS.466
   MetaNetX MNXR390

11. acylphosphatase (2), EC 3.6.1.7
   Acetyl phosphate + Water => Acetate + proton + hydrogenphosphate  (cytosol)
   Genes: g.32259.CDS.53
   MetaNetX MNXR461

12. L-Lactate dehydrogenase (ubiquinone), EC 1.1.2.3
   L-lactate + Ubiquinone-8 => Pyruvate + Ubiquinol-8  (cytosol)
   Genes: g.32259.CDS.2658 or g.32259.CDS.2659
   MetaNetX MNXR55668

13. L-Lactate dehydrogenase (menaquinone), EC 1.1.2.3
   L-lactate + Menaquinone 8 => Menaquinol 8 + Pyruvate  (cytosol)
   Genes: g.32259.CDS.2658 or g.32259.CDS.2659
   MetaNetX MNXR69304

14. Methylglyoxal Synthase, EC 4.2.3.3
   Dihydroxyacetone phosphate => methylglyoxal + hydrogenphosphate  (cytosol)
   Genes: g.32259.CDS.370
   Rhea 17940; KEGG R01016; MetaNetX MNXR101551

15. Lactoylglutathione Lyase, EC 4.4.1.5
   Reduced glutathione + methylglyoxal => (R)-S-lactoylglutathionate(1-)  (cytosol)
   Genes: g.32259.CDS.2241
   Rhea 19072; KEGG R02530; MetaNetX MNXR100355

16. Hydroxyacylglutathione Hydrolase, EC 3.1.2.6
   Water + (R)-S-lactoylglutathionate(1-) => Reduced glutathione + proton + D-lactate  (cytosol)
   Genes: g.32259.CDS.136
   Rhea 25248; KEGG R01736; MetaNetX MNXR100353

Genes: g.32259.CDS.130, g.32259.CDS.216, g.32259.CDS.1726, g.32259.CDS.1581, g.32259.CDS.466, g.32259.CDS.53, g.32259.CDS.2173, g.32259.CDS.646, g.32259.CDS.2338, g.32259.CDS.136, g.32259.CDS.2241, g.32259.CDS.2658, g.32259.CDS.2659, g.32259.CDS.370, g.32259.CDS.2607, g.32259.CDS.28, g.32259.CDS.844, g.32259.CDS.2282, g.32259.CDS.748, g.32259.CDS.2524, g.32259.CDS.233, g.32259.CDS.491, g.32259.CDS.506, g.32259.CDS.2363, g.32259.CDS.1542, g.32259.CDS.928, g.32259.CDS.572, g.32259.CDS.687, g.32259.CDS.726, g.32259.CDS.654

Subsystem: Pyruvate metabolism